# Metabolic pathways - Pseudomonas sp. JY-Q (part 4 of 9)
KEGG pathway psjy01100
Organism: Pseudomonas sp. JY-Q (Prokaryotes > Bacteria > other Gammaproteobacteria > Pseudomonas)
Genes are placed on KEGG's reference pathway by orthology. The organism may not use every step.

[Assimilatory sulfate reduction, sulfate => H2S (module M00176, complete in this genome)]
Step 3: 3'-Phosphoadenylyl sulfate <=> Sulfite. Thioredoxin + 3'-Phosphoadenylyl sulfate <=> Thioredoxin disulfide + Sulfite + Adenosine 3',5'-bisphosphate (R02021, EC 1.8.4.8). Catalysed by phosphoadenosine phosphosulfate reductase: AA098_10005.
Step 4: Sulfite <=> Hydrogen sulfide. Hydrogen sulfide + 3 NADP+ + 3 H2O <=> Sulfite + 3 NADPH + 3 H+ (R00858, EC 1.8.1.2). Catalysed by sulfite reductase (NADPH) flavoprotein alpha-component: AA098_06840, AA098_12835, AA098_23145; sulfite reductase (NADPH) hemoprotein beta-component: AA098_10640.

[Glycine cleavage system (module M00621, complete in this genome)]
Step 1: Glycine + Lipoylprotein <=> [Protein]-S8-aminomethyldihydrolipoyllysine + CO2 (R03425, EC 1.4.4.2). Catalysed by glycine cleavage system P protein (glycine dehydrogenase): AA098_01015, AA098_22490.
Step 2: [Protein]-S8-aminomethyldihydrolipoyllysine + Tetrahydrofolate <=> Dihydrolipoylprotein + 5,10-Methylenetetrahydrofolate + Ammonia (R04125, EC 2.1.2.10). Catalysed by glycine cleavage system T protein (aminomethyltransferase): AA098_01005, gcvT (AA098_22500).
Step 3: Dihydrolipoylprotein <=> Lipoylprotein. Dihydrolipoylprotein + NAD+ <=> Lipoylprotein + NADH + H+ (R03815, EC 1.8.1.4). Catalysed by dihydrolipoyl dehydrogenase: AA098_00150, AA098_19185, AA098_20080.
Step 4: From the substrate of step 2: Glycine + Tetrahydrofolate <=> Ammonia + 5,10-Methylenetetrahydrofolate. Glycine + Tetrahydrofolate + NAD+ <=> 5,10-Methylenetetrahydrofolate + Ammonia + CO2 + NADH + H+ (R01221, EC 1.4.1.27). Catalysed by glycine cleavage system P protein (glycine dehydrogenase): AA098_01015, AA098_22490; dihydrolipoyl dehydrogenase: AA098_00150, AA098_19185, AA098_20080; glycine cleavage system T protein (aminomethyltransferase): AA098_01005, gcvT; glycine cleavage system H protein: AA098_01010, AA098_22485.

[Catechol ortho-cleavage, catechol => 3-oxoadipate (module M00568, complete in this genome)]
Step 1: Catechol <=> cis,cis-Muconate. Catechol + Oxygen <=> cis,cis-Muconate (R00817, EC 1.13.11.1). Catalysed by catechol 1,2-dioxygenase: AA098_13790, AA098_17075.
Step 2: cis,cis-Muconate <=> (S)-5-Oxo-2,5-dihydrofuran-2-acetate (R06989, EC 5.5.1.1). Catalysed by muconate cycloisomerase: AA098_17085.
Step 3: (S)-5-Oxo-2,5-dihydrofuran-2-acetate <=> 2-Oxo-2,3-dihydrofuran-5-acetate (R06990, EC 5.3.3.4). Catalysed by muconolactone D-isomerase: AA098_17080.
Step 4: 2-Oxo-2,3-dihydrofuran-5-acetate <=> 3-Oxoadipate. 2-Oxo-2,3-dihydrofuran-5-acetate + H2O <=> 3-Oxoadipate (R02991, EC 3.1.1.24). Catalysed by 3-oxoadipate enol-lactonase: AA098_05470.

[Leucine biosynthesis, 2-oxoisovalerate => 2-oxoisocaproate (module M00432, complete in this genome)]
Step 1: 3-Methyl-2-oxobutanoic acid + Acetyl-CoA <=> alpha-Isopropylmalate. alpha-Isopropylmalate + CoA <=> Acetyl-CoA + 3-Methyl-2-oxobutanoic acid + H2O (R01213, EC 2.3.3.13). Catalysed by 2-isopropylmalate synthase: AA098_22300.
Step 2: alpha-Isopropylmalate => (2R,3S)-3-Isopropylmalate. alpha-Isopropylmalate <=> 2-Isopropylmaleate + H2O (R03968, EC 4.2.1.33). Catalysed by 3-isopropylmalate/(R)-2-methylmalate dehydratase large subunit: AA098_08445; 3-isopropylmalate/(R)-2-methylmalate dehydratase small subunit: AA098_08450. Then: (2R,3S)-3-Isopropylmalate <=> 2-Isopropylmaleate + H2O (R04001, EC 4.2.1.33). Catalysed by 3-isopropylmalate/(R)-2-methylmalate dehydratase large subunit: AA098_08445; 3-isopropylmalate/(R)-2-methylmalate dehydratase small subunit: AA098_08450.
Step 3: (2R,3S)-3-Isopropylmalate <=> 4-Methyl-2-oxopentanoate. (2R,3S)-3-Isopropylmalate + NAD+ <=> (2S)-2-Isopropyl-3-oxosuccinate + NADH + H+ (R04426, EC 1.1.1.85). Catalysed by 3-isopropylmalate dehydrogenase: AA098_08460. Then: 4-Methyl-2-oxopentanoate + CO2 <=> (2S)-2-Isopropyl-3-oxosuccinate (R01652). Non-enzymatic.

[Fatty acid biosynthesis, initiation (module M00082, complete in this genome)]
Step 1: Acetyl-CoA <=> Malonyl-CoA. ATP + Acetyl-CoA + HCO3- <=> ADP + Orthophosphate + Malonyl-CoA (R00742, EC 6.4.1.2). Catalysed by acetyl-CoA carboxylase, biotin carboxylase subunit: AA098_18595, AA098_24620; acetyl-CoA carboxylase carboxyl transferase subunit alpha: AA098_06355; acetyl-CoA carboxylase carboxyl transferase subunit beta: AA098_08495; acetyl-CoA carboxylase biotin carboxyl carrier protein: AA098_18590, AA098_18600, AA098_24615.
Step 2: Malonyl-CoA <=> Malonyl-[acyl-carrier protein]. Malonyl-CoA + Acyl-carrier protein <=> CoA + Malonyl-[acyl-carrier protein] (R01626, EC 2.3.1.39). Catalysed by [acyl-carrier-protein] S-malonyltransferase: AA098_08280.
Step 3: From the substrate of step 1: Acetyl-CoA <=> Acetyl-[acyl-carrier protein]. Reaction R01624. No gene is listed for this step.
Step 4: Acetyl-[acyl-carrier protein] + Malonyl-[acyl-carrier protein] <=> Acetoacetyl-[acp]. Reaction R04355 (AA098_19055, AA098_08295), as in step 1 of module M00083.
Alternative to steps 3-4: Acetyl-CoA + Malonyl-[acyl-carrier protein] <=> Acetoacetyl-[acp]. Acetyl-CoA + Malonyl-[acyl-carrier protein] <=> Acetoacetyl-[acp] + CoA + CO2 (R10707, EC 2.3.1.180). Catalysed by 3-oxoacyl-[acyl-carrier-protein] synthase III: AA098_19955.

[dTDP-L-Rha biosynthesis, Glc-1P => dTDP-L-Rha (module M00793, complete in this genome)]
Step 1: D-Glucose 1-phosphate <=> dTDP-glucose. dTTP + D-Glucose 1-phosphate <=> Diphosphate + dTDP-glucose (R02328, EC 2.7.7.24). Catalysed by glucose-1-phosphate thymidylyltransferase: AA098_07595.
Step 2: dTDP-glucose <=> dTDP-4-oxo-6-deoxy-D-glucose. dTDP-glucose <=> dTDP-4-oxo-6-deoxy-D-glucose + H2O (R06513, EC 4.2.1.46). Catalysed by dTDP-glucose 4,6-dehydratase: AA098_07585.
Step 3: dTDP-4-oxo-6-deoxy-D-glucose <=> dTDP-4-dehydro-beta-L-rhamnose (R06514, EC 5.1.3.13). Catalysed by dTDP-4-dehydrorhamnose 3,5-epimerase: AA098_26305.
Step 4: dTDP-4-dehydro-beta-L-rhamnose <=> dTDP-L-rhamnose. dTDP-L-rhamnose + NADP+ <=> dTDP-4-dehydro-beta-L-rhamnose + NADPH + H+ (R02777, EC 1.1.1.133). Catalysed by dTDP-4-dehydrorhamnose reductase: AA098_07590, AA098_24925.

[Lipoic acid biosynthesis, plants and bacteria, octanoyl-ACP => dihydrolipoyl-E2/H (module M00881, complete in this genome)]
Step 1: Octanoyl-[acp] <=> [Lipoyl-carrier protein E2]-N6-octanoyl-L-lysine. Octanoyl-[acp] + Lipoyl-carrier protein E2 <=> [Lipoyl-carrier protein E2]-N6-octanoyl-L-lysine + Acyl-carrier protein (R12427, EC 2.3.1.181). Catalysed by lipoyl(octanoyl) transferase: AA098_03095.
Step 2: [Lipoyl-carrier protein E2]-N6-octanoyl-L-lysine <=> Enzyme N6-(dihydrolipoyl)lysine. [Lipoyl-carrier protein E2]-N6-octanoyl-L-lysine + [Fe-S] cluster scaffold protein carrying a [4Fe-4S]2+ cluster + 2 S-Adenosyl-L-methionine + 2 Reduced [2Fe-2S] ferredoxin + 8 H+ <=> Enzyme N6-(dihydrolipoyl)lysine + [Fe-S] cluster scaffold protein + 2 Hydrogen sulfide + 4 Fe2+ + 2 L-Methionine + 2 5'-Deoxyadenosine + 2 Oxidized [2Fe-2S] ferredoxin (R12423, EC 2.8.1.8). Catalysed by lipoyl synthase: AA098_03100.
Step 3: From the substrate of step 1: Octanoyl-[acp] <=> [Glycine cleavage system H]-N6-octanoyl-L-lysine. Octanoyl-[acp] + Glycine cleavage system H <=> [Glycine cleavage system H]-N6-octanoyl-L-lysine + Acyl-carrier protein (R12428, EC 2.3.1.181). Catalysed by lipoyl(octanoyl) transferase: AA098_03095.
Step 4: [Glycine cleavage system H]-N6-octanoyl-L-lysine <=> Dihydrolipoylprotein. [Glycine cleavage system H]-N6-octanoyl-L-lysine + [Fe-S] cluster scaffold protein carrying a [4Fe-4S]2+ cluster + 2 S-Adenosyl-L-methionine + 2 Reduced [2Fe-2S] ferredoxin + 8 H+ <=> Dihydrolipoylprotein + [Fe-S] cluster scaffold protein + 2 Hydrogen sulfide + 4 Fe2+ + 2 L-Methionine + 2 5'-Deoxyadenosine + 2 Oxidized [2Fe-2S] ferredoxin (R12424, EC 2.8.1.8). Catalysed by lipoyl synthase: AA098_03100.

[UDP-L-FucNAc biosynthesis, UDP-GlcNAc => UDP-L-FucNAc (module M00923, complete in this genome)]
Step 1: UDP-N-acetyl-alpha-D-glucosamine <=> UDP-2-acetamido-2,6-dideoxy-beta-L-arabino-hexos-4-ulose. UDP-N-acetyl-alpha-D-glucosamine <=> UDP-2-acetamido-2,6-dideoxy-beta-L-arabino-hexos-4-ulose + H2O (R09697, EC 4.2.1.115). Catalysed by UDP-N-acetylglucosamine 4,6-dehydratase: AA098_07550.
Step 2: UDP-2-acetamido-2,6-dideoxy-beta-L-arabino-hexos-4-ulose <=> UDP-2-acetamido-2,6-dideoxy-beta-L-lyxo-4-hexulose (R12553, EC 1.1.1.367). Catalysed by UDP-2-acetamido-2,6-beta-L-arabino-hexul-4-ose reductase: AA098_07555.
Step 3: UDP-2-acetamido-2,6-dideoxy-beta-L-lyxo-4-hexulose <=> UDP-2-acetamido-2,6-dideoxy-beta-L-talose. UDP-2-acetamido-2,6-dideoxy-beta-L-lyxo-4-hexulose + NADPH + H+ <=> UDP-2-acetamido-2,6-dideoxy-beta-L-talose + NADP+ (R12552, EC 1.1.1.367). Catalysed by UDP-2-acetamido-2,6-beta-L-arabino-hexul-4-ose reductase: AA098_07555.
Step 4: UDP-2-acetamido-2,6-dideoxy-beta-L-talose <=> UDP-N-acetyl-beta-L-fucosamine (R10676, EC 5.1.3.28). Catalysed by UDP-N-acetyl-L-fucosamine synthase: AA098_07560.

[Hydroxyproline degradation, trans-4-hydroxy-L-proline => 2-oxoglutarate (module M00948, complete in this genome)]
Step 1: Hydroxyproline <=> cis-4-Hydroxy-D-proline (R03296, EC 5.1.1.8). Catalysed by 4-hydroxyproline epimerase: AA098_20815.
Step 2: cis-4-Hydroxy-D-proline <=> 1-Pyrroline-4-hydroxy-2-carboxylate. cis-4-Hydroxy-D-proline + Acceptor <=> 1-Pyrroline-4-hydroxy-2-carboxylate + Reduced acceptor (R11428, EC 1.5.99.-). Catalysed by D-hydroxyproline dehydrogenase: AA098_20830.
Step 3: 1-Pyrroline-4-hydroxy-2-carboxylate <=> 2,5-Dioxopentanoate. 1-Pyrroline-4-hydroxy-2-carboxylate + H2O <=> 2,5-Dioxopentanoate + Ammonia (R02280, EC 3.5.4.22). Catalysed by 1-pyrroline-4-hydroxy-2-carboxylate deaminase: AA098_20820.
Step 4: 2,5-Dioxopentanoate <=> 2-Oxoglutarate. 2,5-Dioxopentanoate + NADP+ + H2O <=> 2-Oxoglutarate + NADPH + H+ (R00264, EC 1.2.1.26, 1.2.1.3). Catalysed by aldehyde dehydrogenase (NAD+): AA098_17115; 2,5-dioxopentanoate dehydrogenase: AA098_11565, AA098_11735, AA098_20825.

[UDP-MurNAc biosynthesis, anhMurNAc => UDP-MurNAc (module M00996, complete in this genome)]
Step 1: 1,6-Anhydro-N-acetyl-beta-muramate <=> N-Acetylmuramic acid 6-phosphate. ATP + 1,6-Anhydro-N-acetyl-beta-muramate + H2O <=> ADP + N-Acetylmuramic acid 6-phosphate (R12755, EC 2.7.1.170). Catalysed by anhydro-N-acetylmuramic acid kinase: AA098_25310.
Step 2: N-Acetylmuramic acid 6-phosphate <=> N-Acetylmuramate. N-Acetylmuramic acid 6-phosphate + H2O <=> N-Acetylmuramate + Orthophosphate (R11785, EC 3.1.3.105). Catalysed by N-acetyl-D-muramate 6-phosphate phosphatase: AA098_07465.
Step 3: N-Acetylmuramate <=> N-Acetylmuramic acid alpha-1-phosphate. N-Acetylmuramate + ATP <=> N-Acetylmuramic acid alpha-1-phosphate + ADP (R11024, EC 2.7.1.221). Catalysed by N-acetylmuramate 1-kinase: AA098_25560.
Step 4: N-Acetylmuramic acid alpha-1-phosphate <=> UDP-N-acetylmuramate. N-Acetylmuramic acid alpha-1-phosphate + UTP <=> UDP-N-acetylmuramate + Diphosphate (R11025, EC 2.7.7.99). Catalysed by N-acetyl-alpha-D-muramate 1-phosphate uridylyltransferase: AA098_25555.

[Serine biosynthesis, glycerate-3P => serine (module M00020, complete in this genome)]
Step 1: 3-Phospho-D-glycerate <=> 3-Phosphonooxypyruvate. 3-Phospho-D-glycerate + NAD+ <=> 3-Phosphonooxypyruvate + NADH + H+ (R01513, EC 1.1.1.95). Catalysed by D-3-phosphoglycerate dehydrogenase / 2-oxoglutarate reductase: AA098_01200, AA098_11325, AA098_14880.
Step 2: 3-Phosphonooxypyruvate <=> O-Phospho-L-serine. O-Phospho-L-serine + 2-Oxoglutarate <=> 3-Phosphonooxypyruvate + L-Glutamate (R04173, EC 2.6.1.52). Catalysed by phosphoserine aminotransferase: AA098_07485.
Step 3: O-Phospho-L-serine <=> L-Serine. O-Phospho-L-serine + H2O <=> L-Serine + Orthophosphate (R00582, EC 3.1.3.3). Catalysed by phosphoserine phosphatase: AA098_02435.

[Phenylalanine biosynthesis, chorismate => phenylpyruvate => phenylalanine (module M00024, complete in this genome)]
Step 1: Chorismate <=> Prephenate (R01715, EC 5.4.99.5). Catalysed by chorismate mutase / prephenate dehydratase: AA098_07490.
Step 2: Prephenate <=> Phenylpyruvate. Prephenate <=> Phenylpyruvate + H2O + CO2 (R01373, EC 4.2.1.51). Catalysed by chorismate mutase / prephenate dehydratase: AA098_07490.
Step 3: Phenylpyruvate <=> L-Phenylalanine. L-Phenylalanine + 2-Oxoglutarate <=> Phenylpyruvate + L-Glutamate (R00694, EC 2.6.1.1, 2.6.1.57, 2.6.1.9). Catalysed by aspartate aminotransferase: AA098_14945, AA098_18635; histidinol-phosphate aminotransferase: AA098_22585; aromatic-amino-acid transaminase: AA098_08355, AA098_11795.

[Tyrosine biosynthesis, chorismate => arogenate => tyrosine (module M00040, complete in this genome)]
Step 1: Chorismate <=> Prephenate. Reaction R01715 (AA098_07490), as in step 1 of module M00024.
Step 2: Prephenate <=> L-Arogenate. Oxaloacetate + L-Arogenate <=> L-Aspartate + Prephenate (R01731, EC 2.6.1.57). Catalysed by aromatic-amino-acid transaminase: AA098_08355, AA098_11795.
Step 3: L-Arogenate <=> L-Tyrosine. L-Arogenate + NAD+ <=> L-Tyrosine + CO2 + NADH + H+ (R00732, EC 1.3.1.43). Catalysed by cyclohexadieny/prephenate dehydrogenase / 3-phosphoshikimate 1-carboxyvinyltransferase: AA098_07495.

[Proline biosynthesis, glutamate => proline (module M00015, complete in this genome)]
Step 1: L-Glutamate <=> L-Glutamyl 5-phosphate. ATP + L-Glutamate <=> ADP + L-Glutamyl 5-phosphate (R00239, EC 2.7.2.11). Catalysed by glutamate 5-kinase: AA098_23990.
Step 2: L-Glutamyl 5-phosphate <=> L-Glutamate 5-semialdehyde. L-Glutamate 5-semialdehyde + Orthophosphate + NADP+ <=> L-Glutamyl 5-phosphate + NADPH + H+ (R03313, EC 1.2.1.41). Catalysed by glutamate-5-semialdehyde dehydrogenase: AA098_03045.
Step 3: L-Glutamate 5-semialdehyde <=> (S)-1-Pyrroline-5-carboxylate. L-Glutamate 5-semialdehyde <=> (S)-1-Pyrroline-5-carboxylate + H2O (R03314). Non-enzymatic.
Step 4: (S)-1-Pyrroline-5-carboxylate <=> L-Proline. L-Proline + NADP+ <=> (S)-1-Pyrroline-5-carboxylate + NADPH + H+ (R01251, EC 1.5.1.2). Catalysed by pyrroline-5-carboxylate reductase: AA098_01505.

[UDP-Glc biosynthesis, Glc => UDP-Glc (module M00549, complete in this genome)]
Step 1: alpha-D-Glucose <=> alpha-D-Glucose 6-phosphate. ATP + alpha-D-Glucose <=> ADP + alpha-D-Glucose 6-phosphate (R01786, EC 2.7.1.2). Catalysed by glucokinase: AA098_22370.
Step 2: alpha-D-Glucose 6-phosphate <=> D-Glucose 1-phosphate. D-Glucose 1-phosphate <=> alpha-D-Glucose 6-phosphate (R00959, EC 5.4.2.2). Catalysed by phosphoglucomutase: AA098_11850; phosphomannomutase / phosphoglucomutase: AA098_00535.
Step 3: D-Glucose 1-phosphate <=> UDP-glucose. UTP + D-Glucose 1-phosphate <=> Diphosphate + UDP-glucose (R00289, EC 2.7.7.9). Catalysed by UTP--glucose-1-phosphate uridylyltransferase: AA098_17540.

[Betaine biosynthesis, choline => betaine (module M00555, complete in this genome)]
Step 1: Choline <=> Betaine aldehyde. Choline + Acceptor <=> Betaine aldehyde + Reduced acceptor (R01025, EC 1.1.99.1). Catalysed by choline dehydrogenase: AA098_01660.
Step 2: Betaine aldehyde <=> Betaine. Betaine aldehyde + NAD+ + H2O <=> Betaine + NADH + 2 H+ (R02565, EC 1.2.1.8). Catalysed by betaine-aldehyde dehydrogenase: AA098_01665, AA098_23890. Alternatively: Betaine aldehyde + NADP+ + H2O <=> Betaine + NADPH + 2 H+ (R02566, EC 1.2.1.8). Catalysed by betaine-aldehyde dehydrogenase: AA098_01665, AA098_23890.

[Phosphatidylethanolamine (PE) biosynthesis, PA => PS => PE (module M00093, complete in this genome)]
Step 1: Phosphatidate <=> CDP-diacylglycerol. CTP + Phosphatidate <=> Diphosphate + CDP-diacylglycerol (R01799, EC 2.7.7.41). Catalysed by phosphatidate cytidylyltransferase: AA098_06300.
Step 2: CDP-diacylglycerol <=> Phosphatidylserine. CDP-diacylglycerol + L-Serine <=> CMP + Phosphatidylserine (R01800, EC 2.7.8.8). Catalysed by CDP-diacylglycerol---serine O-phosphatidyltransferase: pssA (AA098_17025); CDP-diacylglycerol---serine O-phosphatidyltransferase: AA098_04480.
Step 3: Phosphatidylserine <=> Phosphatidylethanolamine. Phosphatidylserine <=> Phosphatidylethanolamine + CO2 (R02055, EC 4.1.1.65). Catalysed by phosphatidylserine decarboxylase: AA098_02440.

[Arginine biosynthesis, ornithine => arginine (module M00844, complete in this genome)]
Step 1: Carbamoyl phosphate + L-Ornithine <=> L-Citrulline. Carbamoyl phosphate + L-Ornithine <=> Orthophosphate + L-Citrulline (R01398, EC 2.1.3.3). Catalysed by ornithine carbamoyltransferase: AA098_22030, AA098_22430.
Step 2: L-Citrulline + L-Aspartate <=> N-(L-Arginino)succinate. ATP + L-Citrulline + L-Aspartate <=> AMP + Diphosphate + N-(L-Arginino)succinate (R01954, EC 6.3.4.5). Catalysed by argininosuccinate synthase: AA098_21980.
Step 3: N-(L-Arginino)succinate <=> L-Arginine + Fumarate. N-(L-Arginino)succinate <=> Fumarate + L-Arginine (R01086, EC 4.3.2.1). Catalysed by argininosuccinate lyase: AA098_26680.

[UDP-QuiNAc biosynthesis, UDP-GlcNAc => UDP-QuiNAc (module M01009, complete in this genome)]
Step 1: UDP-N-acetyl-alpha-D-glucosamine <=> UDP-2-acetamido-4-dehydro-2,6-dideoxyglucose. UDP-N-acetyl-alpha-D-glucosamine <=> UDP-2-acetamido-4-dehydro-2,6-dideoxyglucose + H2O (R10266, EC 4.2.1.135). Catalysed by UDP-N-acetylglucosamine 4,6-dehydratase: AA098_07580.
Step 2: UDP-2-acetamido-4-dehydro-2,6-dideoxyglucose <=> UDP-2-acetamido-2,6-dideoxy-alpha-D-glucose. UDP-2-acetamido-4-dehydro-2,6-dideoxyglucose + NADPH + H+ <=> UDP-2-acetamido-2,6-dideoxy-alpha-D-glucose + NADP+ (R12556, EC 1.1.1.426). Catalysed by UDP-N-acetyl-alpha-D-quinovosamine dehydrogenase: AA098_07570. Alternatively: UDP-2-acetamido-4-dehydro-2,6-dideoxyglucose + NADH + H+ <=> UDP-2-acetamido-2,6-dideoxy-alpha-D-glucose + NAD+ (R12760, EC 1.1.1.426). Catalysed by UDP-N-acetyl-alpha-D-quinovosamine dehydrogenase: AA098_07570.

[GDP-Man biosynthesis, Fru-6P => GDP-Man (module M01000, complete in this genome)]
Step 1: D-Fructose 6-phosphate <=> D-Mannose 6-phosphate. D-Mannose 6-phosphate <=> D-Fructose 6-phosphate (R00772, EC 5.3.1.8). Catalysed by mannose-1-phosphate guanylyltransferase / mannose-6-phosphate isomerase: AA098_04970.
Step 2: D-Mannose 6-phosphate <=> D-Mannose 1-phosphate (R01818, EC 5.4.2.8). Catalysed by phosphomannomutase / phosphoglucomutase: AA098_00535.
Step 3: D-Mannose 1-phosphate <=> GDP-mannose. GTP + D-Mannose 1-phosphate <=> Diphosphate + GDP-mannose (R00885, EC 2.7.7.13). Catalysed by mannose-1-phosphate guanylyltransferase / mannose-6-phosphate isomerase: AA098_04970.

[Cysteine biosynthesis, serine => cysteine (module M00021, complete in this genome)]
Step 1: L-Serine <=> O-Acetyl-L-serine. L-Serine + Acetyl-CoA <=> O-Acetyl-L-serine + CoA (R00586, EC 2.3.1.30). Catalysed by serine O-acetyltransferase: AA098_13635, AA098_21875, AA098_23245, AA098_26490.
Step 2: O-Acetyl-L-serine + Hydrogen sulfide <=> L-Cysteine. O-Acetyl-L-serine + Hydrogen sulfide <=> L-Cysteine + Acetate (R00897, EC 2.5.1.47). Catalysed by cysteine synthase: AA098_20645.

[Glutathione biosynthesis, glutamate => glutathione (module M00118, complete in this genome)]
Step 1: L-Glutamate <=> gamma-L-Glutamyl-L-cysteine. ATP + L-Glutamate + L-Cysteine <=> ADP + Orthophosphate + gamma-L-Glutamyl-L-cysteine (R00894, EC 6.3.2.2). Catalysed by glutamate---cysteine ligase: AA098_26415; glutamate---cysteine ligase / carboxylate-amine ligase: AA098_14105.
Step 2: gamma-L-Glutamyl-L-cysteine <=> Glutathione. ATP + gamma-L-Glutamyl-L-cysteine + Glycine <=> ADP + Orthophosphate + Glutathione (R00497, EC 6.3.2.3). Catalysed by glutathione synthase: AA098_02000.

[Proline degradation, proline => glutamate (module M00970, complete in this genome)]
Step 1: L-Proline <=> (S)-1-Pyrroline-5-carboxylate. L-Proline + Quinone <=> (S)-1-Pyrroline-5-carboxylate + Hydroquinone (R01253, EC 1.5.5.2). Catalysed by RHH-type transcriptional regulator, proline utilization regulon repressor / proline dehydrogenase / delta 1-pyrroline-5-carboxylate dehydrogenase: putA (AA098_02265).
Step 2: (S)-1-Pyrroline-5-carboxylate <=> L-Glutamate 5-semialdehyde. L-Glutamate 5-semialdehyde <=> (S)-1-Pyrroline-5-carboxylate + H2O (R03314). Non-enzymatic.
Step 3: L-Glutamate 5-semialdehyde <=> L-Glutamate. L-Glutamate 5-semialdehyde + NADP+ + H2O <=> L-Glutamate + NADPH + H+ (R13148, EC 1.2.1.88). Catalysed by RHH-type transcriptional regulator, proline utilization regulon repressor / proline dehydrogenase / delta 1-pyrroline-5-carboxylate dehydrogenase: putA.

[UDP-GlcA/GalA biosynthesis, UDP-Glc => UDP-GlcA => UDP-GalA (module M00999, complete in this genome)]
Step 1: UDP-glucose <=> UDP-glucuronate. UDP-glucose + H2O + 2 NAD+ <=> UDP-glucuronate + 2 NADH + 2 H+ (R00286, EC 1.1.1.22). Catalysed by UDPglucose 6-dehydrogenase: AA098_12720.
Step 2: UDP-glucuronate <=> UDP-D-galacturonate (R01385, EC 5.1.3.6). Catalysed by UDP-glucuronate 4-epimerase: AA098_12715.

[Cobalamin biosynthesis, anaerobic, uroporphyrinogen III => sirohydrochlorin => cobyrinate a,c-diamide (module M00924, partly present)]
Step 1: Uroporphyrinogen III <=> Precorrin 2. Reaction R03194 (AA098_18180, AA098_08905, AA098_26660), as in step 6 of module M00846.
Step 2: Precorrin 2 <=> Sirohydrochlorin. Reaction R03947 (AA098_18180), as in step 7 of module M00846.
Step 3: Sirohydrochlorin <=> Cobalt-sirohydrochlorin. Reaction R05807. No gene is listed for this step.
Step 4: Cobalt-sirohydrochlorin <=> Cobalt-factor III. Cobalt-sirohydrochlorin + S-Adenosyl-L-methionine <=> Cobalt-factor III + S-Adenosyl-L-homocysteine (R05808, EC 2.1.1.151). Catalysed by precorrin-2/cobalt-factor-2 C20-methyltransferase: AA098_02945.
Step 5: Cobalt-factor III <=> Cobalt-precorrin 4. S-Adenosyl-L-methionine + Cobalt-factor III + Reduced acceptor <=> S-Adenosyl-L-homocysteine + Cobalt-precorrin 4 + Acceptor (R11580, EC 2.1.1.272). Catalysed by cobalt-precorrin 5A hydrolase / cobalt-factor III methyltransferase / precorrin-3B C17-methyltransferase: AA098_02950.
Step 6: Cobalt-precorrin 4 <=> Cobalt-precorrin 5A. Cobalt-precorrin 4 + S-Adenosyl-L-methionine <=> Cobalt-precorrin 5A + S-Adenosyl-L-homocysteine (R05810, EC 2.1.1.271). Catalysed by precorrin-4/cobalt-precorrin-4 C11-methyltransferase: AA098_15355.
Step 7: Cobalt-precorrin 5A <=> Cobalt-precorrin 5B. Cobalt-precorrin 5A + H2O <=> Cobalt-precorrin 5B + Acetaldehyde (R07772, EC 3.7.1.12). Catalysed by cobalt-precorrin 5A hydrolase: AA098_15350; cobalt-precorrin 5A hydrolase / cobalt-factor III methyltransferase / precorrin-3B C17-methyltransferase: AA098_02950.
Step 8: Cobalt-precorrin 5B <=> Cobalt-precorrin 6. Cobalt-precorrin 5B + S-Adenosyl-L-methionine <=> Cobalt-precorrin 6 + S-Adenosyl-L-homocysteine (R07773, EC 2.1.1.195). Catalysed by cobalt-precorrin-5B (C1)-methyltransferase: AA098_02925.
Step 9: Cobalt-precorrin 6 <=> Cobalt-dihydro-precorrin 6. Cobalt-precorrin 6 + NADH + H+ <=> Cobalt-dihydro-precorrin 6 + NAD+ (R05812, EC 1.3.1.106). Catalysed by precorrin-6A/cobalt-precorrin-6A reductase: AA098_02920.
Step 10: Cobalt-dihydro-precorrin 6 <=> Cobalt-precorrin 7. Cobalt-dihydro-precorrin 6 + S-Adenosyl-L-methionine <=> Cobalt-precorrin 7 + S-Adenosyl-L-homocysteine + CO2 (R07774, EC 2.1.1.196). Catalysed by precorrin-6B C5,15-methyltransferase / cobalt-precorrin-6B C5,C15-methyltransferase: AA098_02930.
Step 11: Cobalt-precorrin 7 <=> Cobalt-precorrin 8. Cobalt-precorrin 7 + S-Adenosyl-L-methionine <=> Cobalt-precorrin 8 + S-Adenosyl-L-homocysteine (R07775, EC 2.1.1.289). Catalysed by precorrin-6B C5,15-methyltransferase / cobalt-precorrin-6B C5,C15-methyltransferase: AA098_02930.
Step 12: Cobalt-precorrin 8 <=> Cobyrinate (R05814, EC 5.4.99.60). Catalysed by precorrin-8X/cobalt-precorrin-8 methylmutase: AA098_02940.
Step 13: Cobyrinate <=> Cob(II)yrinate a,c diamide. Cobyrinate + 2 L-Glutamine + 2 ATP + 2 H2O <=> Cob(II)yrinate a,c diamide + 2 L-Glutamate + 2 ADP + 2 Orthophosphate (R05815, EC 6.3.5.11). Catalysed by cobyrinic acid a,c-diamide synthase: AA098_06665.

[Tetrahydrofolate biosynthesis, GTP => THF (module M00126, partly present)]
Step 1: GTP <=> Formamidopyrimidine nucleoside triphosphate. Reaction R00428 (AA098_07765, AA098_11235, AA098_15060), as in step 1 of module M00988.
Step 2: Formamidopyrimidine nucleoside triphosphate <=> 2,5-Diaminopyrimidine nucleoside triphosphate. Reaction R05046 (AA098_07765, AA098_11235, AA098_15060), as in step 2 of module M00988.
Step 3: 2,5-Diaminopyrimidine nucleoside triphosphate <=> 2,5-Diamino-6-(5'-triphosphoryl-3',4'-trihydroxy-2'-oxopentyl)-amino-4-oxopyrimidine. Reaction R05048 (AA098_07765, AA098_11235, AA098_15060), as in step 3 of module M00988.
Step 4: 2,5-Diamino-6-(5'-triphosphoryl-3',4'-trihydroxy-2'-oxopentyl)-amino-4-oxopyrimidine <=> 7,8-Dihydroneopterin 3'-triphosphate. Reaction R04639 (AA098_07765, AA098_11235, AA098_15060), as in step 4 of module M00988.
Step 5: 7,8-Dihydroneopterin 3'-triphosphate <=> Dihydroneopterin phosphate. Reaction R04638. No gene is listed for this step.
Step 6: Dihydroneopterin phosphate <=> 7,8-Dihydroneopterin. Reaction R04621. No gene is listed for this step.
Step 7: 7,8-Dihydroneopterin <=> 6-(Hydroxymethyl)-7,8-dihydropterin. 7,8-Dihydroneopterin <=> Glycolaldehyde + 6-(Hydroxymethyl)-7,8-dihydropterin (R03504, EC 4.1.2.25). Catalysed by 7,8-dihydroneopterin aldolase/epimerase/oxygenase: AA098_25625.
Step 8: 6-(Hydroxymethyl)-7,8-dihydropterin <=> 6-Hydroxymethyl-7,8-dihydropterin diphosphate. ATP + 6-(Hydroxymethyl)-7,8-dihydropterin <=> AMP + 6-Hydroxymethyl-7,8-dihydropterin diphosphate (R03503, EC 2.7.6.3). Catalysed by 2-amino-4-hydroxy-6-hydroxymethyldihydropteridine diphosphokinase: AA098_04370, AA098_25620.
Step 9: From the product of step 7: 6-(Hydroxymethyl)-7,8-dihydropterin <=> Dihydropteroate. 6-(Hydroxymethyl)-7,8-dihydropterin + 4-Aminobenzoate <=> Dihydropteroate + H2O (R03066, EC 2.5.1.15). Catalysed by dihydropteroate synthase: folP (AA098_04260).
Step 10: From the product of step 8: 6-Hydroxymethyl-7,8-dihydropterin diphosphate <=> Dihydropteroate. 6-Hydroxymethyl-7,8-dihydropterin diphosphate + 4-Aminobenzoate <=> Diphosphate + Dihydropteroate (R03067, EC 2.5.1.15). Catalysed by dihydropteroate synthase: folP.
Step 11: Dihydropteroate <=> Dihydrofolate. ATP + Dihydropteroate + L-Glutamate <=> ADP + Orthophosphate + Dihydrofolate (R02237, EC 6.3.2.12, 6.3.2.17). Catalysed by dihydrofolate synthase / folylpolyglutamate synthase: AA098_08500.
Step 12: Dihydrofolate <=> Tetrahydrofolate. Tetrahydrofolate + NAD+ <=> Dihydrofolate + NADH + H+ (R00936, EC 1.5.1.3). Catalysed by dihydrofolate reductase: AA098_01315; dihydromonapterin reductase / dihydrofolate reductase: AA098_04745. Alternatively: Tetrahydrofolate + NADP+ <=> Dihydrofolate + NADPH + H+ (R00939, EC 1.5.1.3). Catalysed by dihydrofolate reductase: AA098_01315; dihydromonapterin reductase / dihydrofolate reductase: AA098_04745.

[Cobalamin biosynthesis, aerobic, uroporphyrinogen III => precorrin 2 => cobyrinate a,c-diamide (module M00925, partly present)]
Step 1: Uroporphyrinogen III <=> Precorrin 2. Reaction R03194 (AA098_18180, AA098_08905, AA098_26660), as in step 6 of module M00846.
Step 2: Precorrin 2 <=> Precorrin 3A. S-Adenosyl-L-methionine + Precorrin 2 <=> S-Adenosyl-L-homocysteine + Precorrin 3A + H+ (R03948, EC 2.1.1.130). Catalysed by precorrin-2/cobalt-factor-2 C20-methyltransferase: AA098_02945.
Step 3: Precorrin 3A <=> Precorrin 3B. Precorrin 3A + Oxygen + NADH + H+ <=> Precorrin 3B + NAD+ + H2O (R05217, EC 1.14.13.83). Catalysed by precorrin-3B synthase: AA098_02935.
Step 4: Precorrin 3B <=> Precorrin 4. S-Adenosyl-L-methionine + Precorrin 3B <=> S-Adenosyl-L-homocysteine + Precorrin 4 (R05180, EC 2.1.1.131). Catalysed by cobalt-precorrin 5A hydrolase / cobalt-factor III methyltransferase / precorrin-3B C17-methyltransferase: AA098_02950.
Step 5: Precorrin 4 <=> Precorrin 5. S-Adenosyl-L-methionine + Precorrin 4 <=> S-Adenosyl-L-homocysteine + Precorrin 5 (R05181, EC 2.1.1.133). Catalysed by precorrin-4/cobalt-precorrin-4 C11-methyltransferase: AA098_15355.
Step 6: Precorrin 5 <=> Precorrin 6X. Precorrin 6X + Acetate + S-Adenosyl-L-homocysteine <=> Precorrin 5 + S-Adenosyl-L-methionine + H2O (R05219, EC 2.1.1.152). Catalysed by precorrin-6A synthase: AA098_17330.
Step 7: Precorrin 6X <=> Precorrin 6Y. Precorrin 6Y + NADP+ <=> Precorrin 6X + NADPH + H+ (R05150, EC 1.3.1.54). Catalysed by precorrin-6A/cobalt-precorrin-6A reductase: AA098_02920.
Step 8: Precorrin 6Y <=> Precorrin 8X. 2 S-Adenosyl-L-methionine + Precorrin 6Y <=> 2 S-Adenosyl-L-homocysteine + Precorrin 8X + CO2 (R05149, EC 2.1.1.132). Catalysed by precorrin-6B C5,15-methyltransferase / cobalt-precorrin-6B C5,C15-methyltransferase: AA098_02930.
Step 9: Precorrin 8X <=> Hydrogenobyrinate (R05177, EC 5.4.99.61). Catalysed by precorrin-8X/cobalt-precorrin-8 methylmutase: AA098_02940.
Step 10: Hydrogenobyrinate <=> Hydrogenobyrinate a,c diamide. Hydrogenobyrinate + 2 L-Glutamine + 2 ATP + 2 H2O <=> Hydrogenobyrinate a,c diamide + 2 Orthophosphate + 2 L-Glutamate + 2 ADP (R05224, EC 6.3.5.9). Catalysed by cobyrinic acid a,c-diamide synthase: AA098_06665.
Step 11: Hydrogenobyrinate a,c diamide <=> Cob(II)yrinate a,c diamide. Hydrogenobyrinate a,c diamide + Cobalt ion + ATP + H2O <=> Cob(II)yrinate a,c diamide + Orthophosphate + ADP + H+ (R05227, EC 6.6.1.2). Catalysed by cobaltochelatase CobN: AA098_12230.

[Reductive citrate cycle (Arnon-Buchanan cycle) (module M00173, partly present)]
Step 1: Acetyl-CoA <=> Pyruvate. Reaction R01196 or R10866. No gene is listed for this step.
Step 2: Pyruvate <=> Phosphoenolpyruvate. ATP + Pyruvate + H2O <=> AMP + Phosphoenolpyruvate + Orthophosphate (R00199, EC 2.7.9.2). Catalysed by pyruvate, water dikinase: AA098_08865.
Step 3: Phosphoenolpyruvate <=> Oxaloacetate. Orthophosphate + Oxaloacetate <=> H2O + Phosphoenolpyruvate + CO2 (R00345, EC 4.1.1.31). Catalysed by phosphoenolpyruvate carboxylase: AA098_06120.
Alternative to steps 2-3: Pyruvate <=> Oxaloacetate. ATP + Pyruvate + HCO3- <=> ADP + Orthophosphate + Oxaloacetate (R00344, EC 6.4.1.1). Catalysed by pyruvate carboxylase subunit A: AA098_00240; pyruvate carboxylase subunit B: AA098_00245.
Step 4: Oxaloacetate <=> (S)-Malate. Reaction R00342 (AA098_24115), as in step 10 of module M00009.
Step 5: (S)-Malate <=> Fumarate. Reaction R01082 (AA098_22950, AA098_07420, aspA), as in step 9 of module M00009.
Step 6: Fumarate <=> Succinate. Reaction R02164 (sdhA, sdhB, AA098_19215, AA098_19210), as in step 8 of module M00009.
Step 7: Succinate <=> Succinyl-CoA. Reaction R00405 (AA098_19175, sucC), as in step 7 of module M00009.
Step 8: Succinyl-CoA <=> 2-Oxoglutarate. Reaction R01197. No gene is listed for this step.
Step 9: 2-Oxoglutarate <=> Isocitrate. Reaction R00267 (AA098_18240, AA098_18245), as in step 3 of module M00009.
Step 10: Isocitrate <=> cis-Aconitate. Reaction R01900 (AA098_09015, AA098_10060), as in step 2 of module M00009.
Step 11: cis-Aconitate <=> Citrate. Reaction R01325 (AA098_09015, AA098_10060), as in step 2 of module M00009.
Step 12: Citrate <=> (3S)-Citryl-CoA. Reaction R01322. No gene is listed for this step.
Step 13: (3S)-Citryl-CoA <=> Oxaloacetate + Acetyl-CoA. Reaction R00354. No gene is listed for this step.

[Phenylacetate degradation, phenylaxetate => acetyl-CoA/succinyl-CoA (module M00878, partly present)]
Step 1: Phenylacetic acid <=> Phenylacetyl-CoA. ATP + Phenylacetic acid + CoA <=> AMP + Diphosphate + Phenylacetyl-CoA (R02539, EC 6.2.1.30). Catalysed by phenylacetate-CoA ligase: AA098_14240.
Step 2: Phenylacetyl-CoA <=> 2-(1,2-Epoxy-1,2-dihydrophenyl)acetyl-CoA. Phenylacetyl-CoA + Oxygen + NADPH + H+ <=> 2-(1,2-Epoxy-1,2-dihydrophenyl)acetyl-CoA + H2O + NADP+ (R09838, EC 1.14.13.149). Catalysed by ring-1,2-phenylacetyl-CoA epoxidase subunit PaaA: AA098_14235; ring-1,2-phenylacetyl-CoA epoxidase subunit PaaB: paaB (AA098_14230); ring-1,2-phenylacetyl-CoA epoxidase subunit PaaC: AA098_14225; ring-1,2-phenylacetyl-CoA epoxidase subunit PaaD: AA098_14220; ring-1,2-phenylacetyl-CoA epoxidase subunit PaaE: AA098_14215.
Step 3: 2-(1,2-Epoxy-1,2-dihydrophenyl)acetyl-CoA <=> 2-Oxepin-2(3H)-ylideneacetyl-CoA (R09837, EC 5.3.3.18). Catalysed by 2-(1,2-epoxy-1,2-dihydrophenyl)acetyl-CoA isomerase: AA098_14260, AA098_17145.
Step 4: 2-Oxepin-2(3H)-ylideneacetyl-CoA <=> 3-Oxo-5,6-dehydrosuberyl-CoA semialdehyde. 2-Oxepin-2(3H)-ylideneacetyl-CoA + H2O <=> 3-Oxo-5,6-dehydrosuberyl-CoA semialdehyde (R09836, EC 3.3.2.12). Catalysed by oxepin-CoA hydrolase / 3-oxo-5,6-dehydrosuberyl-CoA semialdehyde dehydrogenase: AA098_14195.
Step 5: 3-Oxo-5,6-dehydrosuberyl-CoA semialdehyde <=> 3-Oxo-5,6-dehydrosuberyl-CoA. 3-Oxo-5,6-dehydrosuberyl-CoA semialdehyde + NADP+ + H2O <=> 3-Oxo-5,6-dehydrosuberyl-CoA + NADPH + H+ (R09820, EC 1.2.1.91). Catalysed by oxepin-CoA hydrolase / 3-oxo-5,6-dehydrosuberyl-CoA semialdehyde dehydrogenase: AA098_14195.
